De Novo Triacylglycerol Biosynthesis TG(15:0/20:3(8Z,11Z,14Z)/20:0) (SMP0159220)

Organism: Bos taurus
Category: Metabolite Pathway / Metabolic
Propagated by homology from SMP0032688

Summary
A triglyceride (TG, triacylglycerol, TAG, or triacylglyceride) is an ester derived from glycerol and three fatty acids. Triglycerides are the main constituents of body fat in humans and other animals, as well as vegetable fat. They are also present in the blood to enable the bidirectional transference of adipose fat and blood glucose from the liver, and are a major component of human skin oils. (Wikipedia) De novo biosynthesis of triglycerides is also known as the phosphatidic acid pathway, and it is mainly associated with the liver and adipose tissue. All membrane-localized enzymes are coloured dark green in the image. First, dihydroxyacetone phosphate (or glycerone phosphate) from glycolysis is used by the cytosolic enzyme glycerol-3-phosphate dehydrogenase [NAD(+)] to synthesize sn-glycerol 3-phosphate. Second, the mitochondrial outer membrane enzyme glycerol-3-phosphate acyltransferase esterifies an acyl-group to the sn-1 position of sn-glycerol 3-phosphate to form 1-acyl-sn-glycerol 3-phosphate (lysophosphatidic acid or LPA). The next three steps are localized to the endoplasmic reticulum membrane. The enzyme 1-acyl-sn-glycerol-3-phosphate acyltransferase converts LPA into phosphatidic acid (1,2-diacyl-sn-glycerol 3-phosphate) by esterifying an acyl-group to the sn-2 position of the glycerol backbone. Next, magnesium-dependent phosphatidate phosphatase catalyzes the conversion of phosphatidic acid into diacylglycerol. Last, the enzyme diacylglycerol O-acyltransferase synthesizes triacylglycerol from diacylglycerol and a fatty acyl-CoA.

Reactions among these elements
1. Dihydroxyacetone phosphate + NADH => Glycerol 3-phosphate + NAD; catalysed by Glycerol-3-phosphate dehydrogenase [NAD(+)], cytoplasmic (GPD1)
2. Pentadecanoyl-CoA + Glycerol 3-phosphate => Coenzyme A + LysoPA(15:0/0:0); catalysed by Glycerol-3-phosphate acyltransferase (GNPAT), glycerol-3-phosphate acyltransferase
3. LysoPA(15:0/0:0) + Dihomo-γ-Linolenoyl-CoA => Coenzyme A + PA(15:0/20:3(8Z,11Z,14Z)); catalysed by 1-Acyl-sn-glycerol-3-phosphate acyltransferase (AGPAT1)
4. PA(15:0/20:3(8Z,11Z,14Z)) + Water => DG(15:0/20:3(8Z,11Z,14Z)/0:0) + Phosphate; catalysed by Phosphatidate phosphatase
5. DG(15:0/20:3(8Z,11Z,14Z)/0:0) + Eicosanoyl-CoA => TG(15:0/20:3(8Z,11Z,14Z)/20:0) + Coenzyme A; catalysed by Diacylglycerol O-acyltransferase

Proteins
Glycerol-3-phosphate dehydrogenase [NAD(+)], cytoplasmic (GPD1, Q5EA88)

Metabolites
Coenzyme A; DG(15:0/20:3(8Z,11Z,14Z)/0:0); Dihomo-γ-Linolenoyl-CoA; Dihydroxyacetone phosphate; Eicosanoyl-CoA; Glycerol 3-phosphate; Hydrogen Ion; LysoPA(15:0/0:0); NAD; NADH; PA(15:0/20:3(8Z,11Z,14Z)); Pentadecanoyl-CoA; Phosphate; TG(15:0/20:3(8Z,11Z,14Z)/20:0); Water

References
PMID 16305752, PMID 16276094, PMID 11860120, PMID 19393038, PMID 11827942, PMID 12077321